One subsystem of PlantCoreMetabolism v2.0.0 (corihart/Thesis_code), a genome-scale metabolic model of an organism or community that the file does not name: 9 reactions.

- H2O + 0.7 aIMP + 0.3 IMP + NAD => 0.07 aXANTHOSINE-5-PHOSPHATE + 1.63 H+ + NADH + 0.93 XANTHOSINE-5-PHOSPHATE in the cytoplasm. IMP-DEHYDROG-RXN:NIL (EC 1.1.1.205), no gene assigned.
- L-Glutamine + 0.93 XANTHOSINE-5-PHOSPHATE + 0.07 aXANTHOSINE-5-PHOSPHATE + H2O + 0.65 ATP + 0.35 aATP => 0.75 GMP + AMP + 1.2 H+ + 0.19 aGMP + 0.06 aGMP + 0.65 PPi + L-Glutamate + 0.35 aPPI in the cytoplasm. GMP-SYN-GLUT-RXN:GMP synthetase (glutamine-hydrolysing) (EC 6.3.5.2), no gene assigned.
- 0.75 GMP + 0.35 aATP + 0.19 aGMP + 0.78 H+ + 0.06 aGMP + 0.65 ATP => 0.5 aGDP + 0.5 ADP + 0.5 aADP + 0.5 GDP in the cytoplasm. GUANYL-KIN-RXN:Guanylate kinase (EC 2.7.4.8), no gene assigned.
- 0.35 aATP + 0.5 aGDP + 0.5 GDP + 0.65 ATP <=> 0.35 aGTP + 0.65 GTP + 0.5 ADP + 0.5 aADP in the cytoplasm. GDPKIN-RXN:NIL (EC 2.7.4.6), no gene assigned.
- 0.1 aATP [plastid] + 1.4 H+ [cytoplasm] + 0.5 GMP [plastid] + 0.9 ATP [plastid] + 0.5 GMP [plastid] => 0.2 aADP [plastid] + 0.2 GDP [plastid] + 0.8 ADP [plastid] + 0.8 aGDP [plastid]. GUANYL-KIN-RXN:Guanylate kinase (EC 2.7.4.8), no gene assigned.
- 0.1 aATP + 0.2 GDP + 0.9 ATP + 0.8 aGDP <=> 0.1 aGTP + 0.9 GTP + 0.2 aADP + 0.8 ADP + 0.6 H+ in the plastid. GDPKIN-RXN:NIL (EC 2.7.4.6), no gene assigned.
- Reduced thioredoxin + 0.2 GDP + 0.8 aGDP => 0.1 dGDP + Oxidized thioredoxin + 0.5 dGDP + 0.4 dGDP + H2O + 1.1 H+ in the plastid. GDPREDUCT-RXN:NIL (EC 1.17.4.1), no gene assigned.
- 0.1 aATP + 0.9 ATP + 0.4 dGDP + 0.1 dGDP + 0.5 dGDP + 0.1 H+ => 0.4 dGTP + 0.1 dGTP + 0.8 ADP + 0.2 aADP + 0.5 dGTP in the plastid. DGDPKIN-RXN:NIL (EC 2.7.4.6), no gene assigned.
- 0.1 aATP + 0.8 aGDP + 0.9 ATP + 0.2 GDP <=> 0.9 GTP + 0.6 H+ + 0.8 ADP + 0.2 aADP + 0.1 aGTP in the mitochondrion. GDPKIN-RXN:NIL (EC 2.7.4.6), no gene assigned.

Subsystem: guanosinenucleotidesless thanigreater thandenovoless than/igreater thanbiosynthesis